# Metabolic pathways - Sphingobacterium thalpophilum (part 7 of 7)
KEGG pathway stha01100
Organism: Sphingobacterium thalpophilum (Prokaryotes > Bacteria > Bacteroidota > Sphingobacterium)
The steps and any description are KEGG's general ones. This genome's genes are matched to them by orthology.

[Further reactions]
  sn-Glycerol 3-phosphate <=> Glycerone phosphate. sn-Glycerol 3-phosphate + NADP+ <=> Glycerone phosphate + NADPH + H+ (R00844, EC 1.1.1.94). Catalysed by glycerol-3-phosphate dehydrogenase (NAD(P)+): gpsA_1, gpsA_2.
  sn-Glycerol 3-phosphate <=> Glycerol. ATP + Glycerol <=> ADP + sn-Glycerol 3-phosphate (R00847, EC 2.7.1.30). Catalysed by glycerol kinase: glpK_2 (NCTC11429_03194).
  sn-Glycerol 3-phosphate <=> Glycerone phosphate. sn-Glycerol 3-phosphate + FAD <=> Glycerone phosphate + FADH2 (R00848, EC 1.1.5.3). Catalysed by glycerol-3-phosphate dehydrogenase: glpD (NCTC11429_03195).
  sn-Glycerol 3-phosphate <=> 1-Acyl-sn-glycerol 3-phosphate. Acyl phosphate + sn-Glycerol 3-phosphate <=> 1-Acyl-sn-glycerol 3-phosphate + Orthophosphate (R12241, EC 2.3.1.275). Catalysed by acyl phosphate:glycerol-3-phosphate acyltransferase: plsY (NCTC11429_00338).
  1,2-Diacyl-sn-glycerol <=> Phosphatidate. ATP + 1,2-Diacyl-sn-glycerol <=> ADP + Phosphatidate (R02240, EC 2.7.1.107). Catalysed by diacylglycerol kinase (ATP): dagK (NCTC11429_00220).
  N-Acetyl-D-glucosamine 6-phosphate <=> D-Glucosamine 6-phosphate. N-Acetyl-D-glucosamine 6-phosphate + H2O <=> D-Glucosamine 6-phosphate + Acetate (R02059, EC 3.5.1.25). Catalysed by N-acetylglucosamine-6-phosphate deacetylase: nagA_2 (NCTC11429_01896), nagA_3 (NCTC11429_03962).
  N-Acetyl-D-glucosamine 6-phosphate <=> N-Acetylmuramic acid 6-phosphate. (R)-Lactate + N-Acetyl-D-glucosamine 6-phosphate <=> N-Acetylmuramic acid 6-phosphate + H2O (R08555, EC 4.2.1.126). Catalysed by N-acetylmuramic acid 6-phosphate etherase: murQ (NCTC11429_01913).
  Phytic acid <=> D-myo-Inositol 1,2,4,5,6-pentakisphosphate. Phytic acid + H2O <=> D-myo-Inositol 1,2,4,5,6-pentakisphosphate + Orthophosphate (R03371, EC 3.1.3.8). Catalysed by 3-phytase: phyC (NCTC11429_01313).
  Lactosylceramide <=> Globotriaosylceramide. H2O + Globotriaosylceramide <=> D-Galactose + Lactosylceramide (R05961, EC 3.2.1.22). Catalysed by alpha-galactosidase: rafA.
  Globotriaosylceramide <=> Globoside. H2O + Globoside <=> N-Acetyl-D-galactosamine + Globotriaosylceramide (R05963, EC 3.2.1.52). Catalysed by hexosaminidase: exo_I_1, exo_I_2, exo_I_3, chb.
  GM3 <=> GM2. GM2 + H2O <=> GM3 + N-Acetyl-D-galactosamine (R06004, EC 3.2.1.52). Catalysed by hexosaminidase: exo_I_1, exo_I_2, exo_I_3, chb.
  5-Dehydro-4-deoxy-D-glucuronate <=> (4S)-4,6-Dihydroxy-2,5-dioxohexanoate (R04383, EC 5.3.1.17). Catalysed by 4-deoxy-L-threo-5-hexosulose-uronate ketol-isomerase: kduI (NCTC11429_01558).
  4-Deoxy-L-threo-hex-4-enopyranuronate <=> 5-Dehydro-4-deoxy-D-glucuronate (R13196, EC 4.2.99.25). Catalysed by unsaturated pyranuronate lyase: NCTC11429_03241.
  Cardiolipin <=> Phosphatidylglycerol. 2 Phosphatidylglycerol <=> Cardiolipin + Glycerol (R07390, EC 2.7.8.-). Catalysed by cardiolipin synthase A/B: cls (NCTC11429_03142).
  D-Glucose 6-phosphate <=> D-Glucose. ATP + D-Glucose <=> ADP + D-Glucose 6-phosphate (R00299, EC 2.7.1.2). Catalysed by glucokinase: glcK.
  D-Glucose 6-phosphate <=> D-Fructose 6-phosphate (R00771, EC 5.3.1.9). Catalysed by glucose-6-phosphate isomerase: pgi.
  D-Glucose 6-phosphate <=> 1D-myo-Inositol 3-phosphate (R07324, EC 5.5.1.4). Catalysed by myo-inositol-1-phosphate synthase: NCTC11429_03431.
  Lactosylceramide <=> Glucosylceramide. Lactosylceramide + H2O <=> Glucosylceramide + D-Galactose (R03355, EC 3.2.1.23). Catalysed by beta-galactosidase: ebgA_1, lacZ_1, lacZ_2, lacZ_3, lacZ_4, lacZ_6, lacZ_7, lacZ_8, lacZ_10.
  Lactosylceramide sulfate <=> Gangliotriaosylceramide-II3 sulfate. Gangliotriaosylceramide-II3 sulfate + H2O <=> Lactosylceramide sulfate + N-Acetyl-D-galactosamine (R12963, EC 3.2.1.52). Catalysed by hexosaminidase: exo_I_1, exo_I_2, exo_I_3, chb.
  Glutathione <=> Cys-Gly. Glutathione + H2O <=> Cys-Gly + L-Glutamate (R00494, EC 3.4.19.13). Catalysed by gamma-glutamyltranspeptidase / glutathione hydrolase: ggt_1 (NCTC11429_00353), ggt_2 (NCTC11429_01119).
  Cys-Gly <=> Glycine + L-Cysteine. Cys-Gly + H2O <=> L-Cysteine + Glycine (R00899, EC 3.4.13.-). Catalysed by dipeptidase D: pepD (NCTC11429_04957).
  Glutathione <=> (5-L-Glutamyl)-L-amino acid. Glutathione + L-Amino acid <=> Cys-Gly + (5-L-Glutamyl)-L-amino acid (R01262, EC 2.3.2.2). Catalysed by gamma-glutamyltranspeptidase / glutathione hydrolase: ggt_1, ggt_2.
  R-S-Glutathione <=> R-S-Cysteinylglycine. R-S-Glutathione + H2O <=> R-S-Cysteinylglycine + L-Glutamate (R03916, EC 2.3.2.2). Catalysed by gamma-glutamyltranspeptidase / glutathione hydrolase: ggt_1, ggt_2.
  R-S-Cysteinylglycine <=> S-Substituted L-cysteine. R-S-Cysteinylglycine + H2O <=> S-Substituted L-cysteine + Glycine (R04951, EC 3.4.13.-). Catalysed by dipeptidase D: pepD.
  Glutathione disulfide <=> Glutathione. Hydrogen peroxide + 2 Glutathione <=> Glutathione disulfide + 2 H2O (R00274, EC 1.11.1.9). Catalysed by glutathione peroxidase: bsaA_1 (NCTC11429_00566), bsaA_2 (NCTC11429_04448).
  L-Fucose <=> L-Fuculose (R03163, EC 5.3.1.25, 5.3.1.3). Catalysed by L-fucose/D-arabinose isomerase: fucI (NCTC11429_00383).
  L-Fucose <=> L-Fucono-1,5-lactone. L-Fucose + NAD+ <=> L-Fucono-1,5-lactone + NADH + H+ (R08926, EC 1.1.1.122). Catalysed by D-threo-aldose 1-dehydrogenase: fdh, pld1.
  L-Fucono-1,5-lactone <=> L-Fuconate. L-Fucono-1,5-lactone + H2O <=> L-Fuconate (R10689, EC 3.1.1.120). Catalysed by L-fucono-1,5-lactonase: NCTC11429_00387.
  Nitroalkane <=> Nitrite. Ethylnitronate + Oxygen + Reduced FMN <=> Acetaldehyde + Nitrite + FMN + H2O (R00025, EC 1.13.12.16). Catalysed by nitronate monooxygenase: NCTC11429_03763, NCTC11429_04132.
  4-Hydroxy-2-oxoglutarate <=> Glyoxylate. 4-Hydroxy-2-oxoglutarate <=> Pyruvate + Glyoxylate (R00470, EC 4.1.3.42). Catalysed by 2-dehydro-3-deoxyphosphogluconate aldolase / (4S)-4-hydroxy-2-oxoglutarate aldolase: dgoA.
  L-Asparagine <=> L-Aspartate. ATP + L-Aspartate + Ammonia <=> AMP + Diphosphate + L-Asparagine (R00483, EC 6.3.1.1). Catalysed by aspartate--ammonia ligase: asnA (NCTC11429_05109).
  L-Asparagine <=> L-Aspartate. L-Asparagine + H2O <=> L-Aspartate + Ammonia (R00485, EC 3.5.1.1). Catalysed by L-asparaginase: ansA (NCTC11429_02314).
  L-Asparagine <=> L-Aspartate. ATP + L-Aspartate + L-Glutamine + H2O <=> AMP + Diphosphate + L-Asparagine + L-Glutamate (R00578, EC 6.3.5.4). Catalysed by asparagine synthase (glutamine-hydrolysing): asnB (NCTC11429_02537).
  ITP <=> IMP. ITP + H2O <=> IMP + Diphosphate (R00720, EC 3.6.1.66). Catalysed by XTP/dITP diphosphohydrolase: NCTC11429_00792.
  ITP <=> IDP. ATP + IDP <=> ADP + ITP (R00722, EC 2.7.4.6). Catalysed by nucleoside-diphosphate kinase: ndk.
  Ethanol <=> Acetaldehyde. Ethanol + NADP+ <=> Acetaldehyde + NADPH + H+ (R00746, EC 1.1.1.2). Catalysed by alcohol dehydrogenase (NADP+): adhC2_1 (NCTC11429_00434), adhC2_2 (NCTC11429_03570).
  Ethanol <=> Acetaldehyde. Ethanol + NAD+ <=> Acetaldehyde + NADH + H+ (R00754, EC 1.1.1.1). Catalysed by alcohol dehydrogenase, propanol-preferring: adh.
  Dolichyl phosphate D-mannose <=> GDP-mannose + Dolichyl phosphate. GDP-mannose + Dolichyl phosphate <=> GDP + Dolichyl phosphate D-mannose (R01009, EC 2.4.1.83). Catalysed by dolichol-phosphate mannosyltransferase: arnC_1 (NCTC11429_04486).
  ADP-ribose <=> D-Ribose 5-phosphate. ADP-ribose + H2O <=> AMP + D-Ribose 5-phosphate (R01054, EC 3.6.1.13, 3.6.1.-). Catalysed by ADP-ribose diphosphatase: nudF (NCTC11429_01521).
  O-Acetyl-L-homoserine <=> L-Homocysteine. O-Acetyl-L-homoserine + Hydrogen sulfide <=> L-Homocysteine + Acetate (R01287, EC 2.5.1.49). Catalysed by O-acetylhomoserine (thiol)-lyase: mdeA.
  2-Oxosuccinamate <=> Oxaloacetate. 2-Oxosuccinamate + H2O <=> Oxaloacetate + Ammonia (R00348, EC 3.5.1.3). Catalysed by omega-amidase: ramA_1.
  1,4-beta-D-Xylan <=> D-Xylose. D-Xylose + 1,4-beta-D-Xylan <=> 1,4-beta-D-Xylan + H2O (R01433, EC 3.2.1.37). Catalysed by xylan 1,4-beta-xylosidase: xynB_1 (NCTC11429_00013), xynB_2 (NCTC11429_02376), xynB_3 (NCTC11429_04146).
  D-Xylose <=> D-Xylulose (R01432, EC 5.3.1.5). Catalysed by xylose isomerase: xylA_1.
  Deoxycytidine <=> dCMP. dCMP + H2O <=> Deoxycytidine + Orthophosphate (R01664, EC 3.1.3.5). Catalysed by 5'-nucleotidase: yfkN_1; 5'/3'-nucleotidase: surE_1, surE_2.
  Deoxycytidine <=> dCMP. ATP + Deoxycytidine <=> ADP + dCMP (R01666, EC 2.7.1.74). Catalysed by deoxyadenosine/deoxycytidine kinase: dck.
  Pyridoxal <=> Pyridoxamine. Pyridoxamine + H2O + Oxygen <=> Pyridoxal + Ammonia + Hydrogen peroxide (R01710, EC 1.4.3.5). Catalysed by pyridoxamine 5'-phosphate oxidase: pdxH.
  Pyridoxal <=> Pyridoxine. Pyridoxine + Oxygen <=> Pyridoxal + Hydrogen peroxide (R01711, EC 1.4.3.5). Catalysed by pyridoxamine 5'-phosphate oxidase: pdxH.
  (R)-S-Lactoylglutathione <=> (R)-Lactate. (R)-S-Lactoylglutathione + H2O <=> Glutathione + (R)-Lactate (R01736, EC 3.1.2.6). Catalysed by hydroxyacylglutathione hydrolase: pspE (NCTC11429_00631), baeB (NCTC11429_01153), NCTC11429_01662, pksB (NCTC11429_03905).
  O-Acetyl-L-homoserine <=> L-Homoserine. Acetyl-CoA + L-Homoserine <=> CoA + O-Acetyl-L-homoserine (R01776, EC 2.3.1.31). Catalysed by homoserine O-acetyltransferase/O-succinyltransferase: metX; homoserine O-succinyltransferase/O-acetyltransferase: metA.
  O-Acetyl-L-homoserine <=> L-Homocysteine. O-Acetyl-L-homoserine + Thiosulfate + Thioredoxin + H+ <=> L-Homocysteine + Sulfite + Thioredoxin disulfide + Acetate (R02026). Catalysed by O-acetylhomoserine (thiol)-lyase: mdeA.
  Imidazole-4-acetaldehyde <=> Imidazole-4-acetate. Imidazole-4-acetaldehyde + NAD+ + H2O <=> Imidazole-4-acetate + NADH + H+ (R04065, EC 1.2.1.3). Catalysed by aldehyde dehydrogenase (NAD+): NCTC11429_02841, NCTC11429_04298.
  Nicotinamide-beta-riboside <=> Nicotinamide. Nicotinamide-beta-riboside + Orthophosphate <=> Nicotinamide + alpha-D-Ribose 1-phosphate (R02294, EC 2.4.2.1). Catalysed by purine-nucleoside phosphorylase: punA.
  Nicotinamide-beta-riboside <=> Nicotinamide D-ribonucleotide. Nicotinamide D-ribonucleotide + H2O <=> Nicotinamide-beta-riboside + Orthophosphate (R02323, EC 3.1.3.5). Catalysed by 5'-nucleotidase: yfkN_1; 5'/3'-nucleotidase: surE_1, surE_2.
  Nicotinamide D-ribonucleotide <=> NAD+. ATP + Nicotinamide D-ribonucleotide <=> Diphosphate + NAD+ (R00137, EC 2.7.7.18). Catalysed by nicotinate-nucleotide adenylyltransferase: nadD.
  L-Rhamnose <=> L-Rhamnulose (R02437, EC 5.3.1.14). Catalysed by L-rhamnose isomerase / sugar isomerase: NCTC11429_02132.
  Deoxycytidine <=> Deoxyuridine. Deoxycytidine + H2O <=> Deoxyuridine + Ammonia (R02485, EC 3.5.4.5). Catalysed by cytidine deaminase: cdd.
  Deoxyuridine <=> dUMP. ATP + Deoxyuridine <=> ADP + dUMP (R02099, EC 2.7.1.21). Catalysed by thymidine kinase: tdk.
  Deoxyuridine <=> dUMP. dUMP + H2O <=> Deoxyuridine + Orthophosphate (R02102, EC 3.1.3.5). Catalysed by 5'-nucleotidase: yfkN_1; 5'/3'-nucleotidase: surE_1, surE_2.
  Deoxyuridine <=> Uracil. Deoxyuridine + Orthophosphate <=> Uracil + 2-Deoxy-D-ribose 1-phosphate (R02484, EC 2.4.2.3, 2.4.2.1). Catalysed by uridine phosphorylase: udp; purine-nucleoside phosphorylase: punA.
  (R)-Lactaldehyde <=> Methylglyoxal. (R)-Lactaldehyde + NAD+ <=> Methylglyoxal + NADH + H+ (R02527, EC 1.1.1.79). Catalysed by glyoxylate/hydroxypyruvate reductase: ghrA.
  (R)-S-Lactoylglutathione <=> Methylglyoxal. (R)-S-Lactoylglutathione <=> Glutathione + Methylglyoxal (R02530, EC 4.4.1.5). Catalysed by lactoylglutathione lyase: NCTC11429_02930, NCTC11429_04431.
  beta-D-Fructose 6-phosphate <=> alpha-D-Glucose 6-phosphate. alpha-D-Glucose 6-phosphate <=> beta-D-Fructose 6-phosphate (R02740, EC 5.3.1.9). Catalysed by glucose-6-phosphate isomerase: pgi.
  3-Oxoacyl-[acyl-carrier protein] <=> (3R)-3-Hydroxyacyl-[acyl-carrier protein]. (3R)-3-Hydroxyacyl-[acyl-carrier protein] + NADP+ <=> 3-Oxoacyl-[acyl-carrier protein] + NADPH + H+ (R02767, EC 1.1.1.100). Catalysed by 3-oxoacyl-[acyl-carrier protein] reductase: fabG_3, fabG_7, gno.
  (3R)-3-Hydroxyacyl-[acyl-carrier protein] <=> trans-2,3-Dehydroacyl-[acyl-carrier protein]. (3R)-3-Hydroxyacyl-[acyl-carrier protein] <=> trans-2,3-Dehydroacyl-[acyl-carrier protein] + H2O (R10208, EC 4.2.1.59). Catalysed by 3-hydroxyacyl-[acyl-carrier-protein] dehydratase: fabZ; UDP-3-O-[3-hydroxymyristoyl] N-acetylglucosamine deacetylase / 3-hydroxyacyl-[acyl-carrier-protein] dehydratase: lpxC.
  UDP-N-acetylmuramoyl-L-alanine <=> UDP-N-acetylmuramoyl-L-alanyl-D-glutamate. ATP + UDP-N-acetylmuramoyl-L-alanine + D-Glutamate <=> ADP + Orthophosphate + UDP-N-acetylmuramoyl-L-alanyl-D-glutamate (R02783, EC 6.3.2.9). Catalysed by UDP-N-acetylmuramoylalanine--D-glutamate ligase: murD (NCTC11429_02677).
  UDP-N-acetylmuramoyl-L-alanyl-gamma-D-glutamyl-L-lysine <=> UDPMurNAc(oyl-L-Ala-D-gamma-Glu-L-Lys-D-Ala-D-Ala). ATP + UDP-N-acetylmuramoyl-L-alanyl-gamma-D-glutamyl-L-lysine + D-Alanyl-D-alanine <=> ADP + Orthophosphate + UDPMurNAc(oyl-L-Ala-D-gamma-Glu-L-Lys-D-Ala-D-Ala) (R04573, EC 6.3.2.10). Catalysed by Alr-MurF fusion protein: alr; UDP-N-acetylmuramoyl-tripeptide--D-alanyl-D-alanine ligase: murF.
  UDPMurNAc(oyl-L-Ala-D-gamma-Glu-L-Lys-D-Ala-D-Ala) <=> MurAc(oyl-L-Ala-D-gamma-Glu-L-Lys-D-Ala-D-Ala)-diphospho-undecaprenol. UDPMurNAc(oyl-L-Ala-D-gamma-Glu-L-Lys-D-Ala-D-Ala) + di-trans,poly-cis-Undecaprenyl phosphate <=> UMP + MurAc(oyl-L-Ala-D-gamma-Glu-L-Lys-D-Ala-D-Ala)-diphospho-undecaprenol (R05629, EC 2.7.8.13). Catalysed by phospho-N-acetylmuramoyl-pentapeptide-transferase: mraY.
  MurAc(oyl-L-Ala-D-gamma-Glu-L-Lys-D-Ala-D-Ala)-diphospho-undecaprenol <=> Undecaprenyl-diphospho-N-acetylmuramoyl-(N-acetylglucosamine)-L-alanyl-gamma-D-glutamyl-L-lysyl-D-alanyl-D-alanine. MurAc(oyl-L-Ala-D-gamma-Glu-L-Lys-D-Ala-D-Ala)-diphospho-undecaprenol + UDP-N-acetyl-alpha-D-glucosamine <=> Undecaprenyl-diphospho-N-acetylmuramoyl-(N-acetylglucosamine)-L-alanyl-gamma-D-glutamyl-L-lysyl-D-alanyl-D-alanine + UDP (R05662, EC 2.4.1.227). Catalysed by UDP-N-acetylglucosamine--N-acetylmuramyl-(pentapeptide) pyrophosphoryl-undecaprenol N-acetylglucosamine transferase: murG.
  XTP <=> Xanthosine 5'-phosphate. XTP + H2O <=> Xanthosine 5'-phosphate + Diphosphate (R02720, EC 3.6.1.66). Catalysed by XTP/dITP diphosphohydrolase: NCTC11429_00792.
  Pantetheine <=> Pantetheine 4'-phosphate. ATP + Pantetheine <=> ADP + Pantetheine 4'-phosphate (R02971, EC 2.7.1.33). Catalysed by type I pantothenate kinase: coaA.
  UDP-N-acetylmuramoyl-L-alanine <=> UDP-N-acetylmuramate. ATP + UDP-N-acetylmuramate + L-Alanine <=> ADP + Orthophosphate + UDP-N-acetylmuramoyl-L-alanine (R03193, EC 6.3.2.8). Catalysed by UDP-N-acetylmuramate--alanine ligase: murC (NCTC11429_02680).
  4-Trimethylammoniobutanal <=> 4-Trimethylammoniobutanoate. 4-Trimethylammoniobutanal + NAD+ + H2O <=> 4-Trimethylammoniobutanoate + NADH + H+ (R03283, EC 1.2.1.3). Catalysed by aldehyde dehydrogenase (NAD+): NCTC11429_02841, NCTC11429_04298.
  2-Carboxy-2,5-dihydro-5-oxofuran-2-acetate <=> 2-Oxo-2,3-dihydrofuran-5-acetate. 2-Carboxy-2,5-dihydro-5-oxofuran-2-acetate <=> 2-Oxo-2,3-dihydrofuran-5-acetate + CO2 (R03470, EC 4.1.1.44). Catalysed by 4-carboxymuconolactone decarboxylase: NCTC11429_00422, NCTC11429_00430.
  3'-AMP <=> Adenosine. 3'-AMP + H2O <=> Adenosine + Orthophosphate (R01562, EC 3.1.3.6). Catalysed by 5'/3'-nucleotidase: surE_1, surE_2.
  3'-UMP <=> Uridine. 3'-UMP + H2O <=> Uridine + Orthophosphate (R01877, EC 3.1.3.6). Catalysed by 5'/3'-nucleotidase: surE_1, surE_2.
  Carbamate <=> Carbamoyl phosphate. ATP + Carbamate <=> ADP + Carbamoyl phosphate (R01395, EC 6.3.5.5). Catalysed by carbamoyl-phosphate synthase large subunit: carB; carbamoyl-phosphate synthase small subunit: carA.
  D-Allose 6-phosphate <=> D-Allulose 6-phosphate (R09030, EC 5.3.1.6). Catalysed by ribose 5-phosphate isomerase B: rpiB.
  L-Selenocysteine <=> L-Alanine + Hydrogen selenide. L-Selenocysteine + Reduced acceptor <=> Hydrogen selenide + L-Alanine + Acceptor (R03599, EC 4.4.1.16). Catalysed by cysteine desulfurase / selenocysteine lyase: sufS (NCTC11429_00602).
  Glutaminyl-tRNA <=> L-Glutamine. ATP + L-Glutamine + tRNA(Gln) <=> AMP + Diphosphate + Glutaminyl-tRNA (R03652, EC 6.1.1.18). Catalysed by glutaminyl-tRNA synthetase: glnS (NCTC11429_01965).
  Phylloquinone <=> Phylloquinol. Phylloquinone + NADH + H+ <=> Phylloquinol + NAD+ (R03816, EC 1.6.5.2). Catalysed by NAD(P)H dehydrogenase (quinone): kefF; NAD(P)H dehydrogenase (quinone): qorB_2.
  3'-CMP <=> Cytidine. 3'-CMP + H2O <=> Cytidine + Orthophosphate (R02370, EC 3.1.3.6). Catalysed by 5'/3'-nucleotidase: surE_1, surE_2.
  3-Hydroxyisovaleryl-CoA <=> 3-Methylcrotonyl-CoA. 3-Hydroxyisovaleryl-CoA <=> 3-Methylcrotonyl-CoA + H2O (R04137, EC 4.2.1.17). Catalysed by 3-hydroxyacyl-CoA dehydrogenase / enoyl-CoA hydratase / 3-hydroxybutyryl-CoA epimerase: fadB.
  Globoside <=> alpha-D-Galactosyl-(1->4)-beta-D-galactosyl-(1->4)-beta-D-glucosyl-(1<->1)-ceramide. alpha-D-Galactosyl-(1->4)-beta-D-galactosyl-(1->4)-beta-D-glucosyl-(1<->1)-ceramide + N-Acetyl-D-galactosamine <=> Globoside + H2O (R04184, EC 3.2.1.52). Catalysed by hexosaminidase: exo_I_1, exo_I_2, exo_I_3, chb.
  alpha-D-Galactosyl-(1->4)-beta-D-galactosyl-(1->4)-beta-D-glucosyl-(1<->1)-ceramide <=> Lactosylceramide. alpha-D-Galactosyl-(1->4)-beta-D-galactosyl-(1->4)-beta-D-glucosyl-(1<->1)-ceramide + H2O <=> D-Galactose + Lactosylceramide (R03618, EC 3.2.1.22). Catalysed by alpha-galactosidase: rafA.
  (2S,3S)-3-Hydroxy-2-methylbutanoyl-CoA <=> 2-Methylacetoacetyl-CoA. (2S,3S)-3-Hydroxy-2-methylbutanoyl-CoA + NAD+ <=> 2-Methylacetoacetyl-CoA + NADH + H+ (R04203, EC 1.1.1.35). Catalysed by 3-hydroxyacyl-CoA dehydrogenase / enoyl-CoA hydratase / 3-hydroxybutyryl-CoA epimerase: fadB.
  (2S,3S)-3-Hydroxy-2-methylbutanoyl-CoA <=> 2-Methylbut-2-enoyl-CoA. (2S,3S)-3-Hydroxy-2-methylbutanoyl-CoA <=> 2-Methylbut-2-enoyl-CoA + H2O (R04204, EC 4.2.1.17). Catalysed by 3-hydroxyacyl-CoA dehydrogenase / enoyl-CoA hydratase / 3-hydroxybutyryl-CoA epimerase: fadB.
  O-1-Alk-1-enyl-2-acyl-sn-glycero-3-phosphoethanolamine <=> 1-Alkenyl-2-acylglycerol. O-1-Alk-1-enyl-2-acyl-sn-glycero-3-phosphoethanolamine + H2O <=> 1-Alkenyl-2-acylglycerol + Ethanolamine phosphate (R07381, EC 3.1.4.3). Catalysed by phospholipase C: plcN_1, plcN_2, plcN_3.
  N-Acetyl-D-galactosaminyl-(N-acetylneuraminyl)-D-galactosyl-D-glucosylceramide <=> GM3. N-Acetyl-D-galactosaminyl-(N-acetylneuraminyl)-D-galactosyl-D-glucosylceramide + H2O <=> GM3 + N-Acetyl-D-galactosamine (R04586, EC 3.2.1.52). Catalysed by hexosaminidase: exo_I_1, exo_I_2, exo_I_3, chb.
  GM3 <=> Lactosylceramide. Lactosylceramide + N-Acetylneuraminate <=> GM3 + H2O (R03491, EC 3.2.1.18). Catalysed by sialidase-1: nedA_2, nedA_4.
  5-Hydroxyindoleacetaldehyde <=> 5-Hydroxyindoleacetate. 5-Hydroxyindoleacetaldehyde + NAD+ + H2O <=> 5-Hydroxyindoleacetate + H+ + NADH (R04903, EC 1.2.1.3). Catalysed by aldehyde dehydrogenase (NAD+): NCTC11429_02841, NCTC11429_04298.
  L-Selenocystathionine <=> Selenohomocysteine. L-Selenocystathionine + H2O <=> Selenohomocysteine + Ammonia + Pyruvate (R04941, EC 4.4.1.13). Catalysed by cysteine-S-conjugate beta-lyase: patB.
  Selenohomocysteine <=> L-Selenomethionine. Selenohomocysteine + 5-Methyltetrahydropteroyltri-L-glutamate <=> L-Selenomethionine + Tetrahydropteroyltri-L-glutamate (R09365, EC 2.1.1.14). Catalysed by 5-methyltetrahydropteroyltriglutamate--homocysteine methyltransferase: metE.
  L-Selenomethionine <=> Selenomethionyl-tRNA(Met). ATP + L-Selenomethionine + tRNA(Met) <=> AMP + Diphosphate + Selenomethionyl-tRNA(Met) (R04773, EC 6.1.1.10). Catalysed by methionyl-tRNA synthetase: metG (NCTC11429_01442).
  D-Urobilinogen <=> Bilirubin beta-diglucuronide. Bilirubin beta-diglucuronide + 2 H2O + 3 Reduced acceptor <=> D-Urobilinogen + 2 D-Glucuronate + 3 Acceptor (R04979, EC 3.2.1.31). Catalysed by beta-glucuronidase: uidA_1, uidA_3.
  GA2 <=> Lactosylceramide. GA2 + H2O <=> Lactosylceramide + N-Acetyl-D-galactosamine (R03492, EC 3.2.1.52). Catalysed by hexosaminidase: exo_I_1, exo_I_2, exo_I_3, chb.
  Guanosine 3'-phosphate <=> Guanosine. Guanosine 3'-phosphate + H2O <=> Guanosine + Orthophosphate (R02148, EC 3.1.3.6). Catalysed by 5'/3'-nucleotidase: surE_1, surE_2.
  trans-3-Chloroacrylic acid <=> trans-3-Chloroallyl aldehyde. trans-3-Chloroallyl aldehyde + H2O <=> trans-3-Chloroacrylic acid + 2 H+ (R05237, EC 1.2.1.3). Catalysed by aldehyde dehydrogenase (NAD+): NCTC11429_02841, NCTC11429_04298.
  trans-3-Chloroallyl aldehyde <=> trans-3-Chloro-2-propene-1-ol. trans-3-Chloro-2-propene-1-ol + NAD+ <=> trans-3-Chloroallyl aldehyde + NADH + H+ (R05233, EC 1.1.1.1). Catalysed by alcohol dehydrogenase, propanol-preferring: adh.
  cis-3-Chloroacrylic acid <=> cis-3-Chloroallyl aldehyde. cis-3-Chloroallyl aldehyde + H2O <=> cis-3-Chloroacrylic acid + 2 H+ (R05238, EC 1.2.1.3). Catalysed by aldehyde dehydrogenase (NAD+): NCTC11429_02841, NCTC11429_04298.
  cis-3-Chloroallyl aldehyde <=> cis-3-Chloro-2-propene-1-ol. cis-3-Chloro-2-propene-1-ol + NAD+ <=> cis-3-Chloroallyl aldehyde + NADH + H+ (R05234, EC 1.1.1.1). Catalysed by alcohol dehydrogenase, propanol-preferring: adh.
  Chloroacetic acid <=> Chloroacetaldehyde. Chloroacetaldehyde + NAD+ + H2O <=> Chloroacetic acid + NADH + H+ (R05286, EC 1.2.1.3). Catalysed by aldehyde dehydrogenase (NAD+): NCTC11429_02841, NCTC11429_04298.
  L-Allothreonine <=> Glycine. L-Allothreonine <=> Glycine + Acetaldehyde (R06171, EC 4.1.2.48). Catalysed by threonine aldolase: ltaE.
  (R)-Lipoate <=> Lipoyl-AMP. ATP + (R)-Lipoate <=> Diphosphate + Lipoyl-AMP (R07770, EC 6.3.1.20). Catalysed by lipoate---protein ligase: lplJ.
  Linamarin <=> Acetone cyanohydrin. Linamarin + H2O <=> Acetone cyanohydrin + beta-D-Glucose (R10040, EC 3.2.1.21). Catalysed by beta-glucosidase: bglX_1, bglX_2; beta-glucosidase: bglA_2.
  L-Allothreonine <=> L-2-Amino-3-oxobutanoic acid. L-Allothreonine + NADP+ <=> L-2-Amino-3-oxobutanoic acid + NADPH + H+ (R10851, EC 1.1.1.381). Catalysed by 3-hydroxy acid dehydrogenase / malonic semialdehyde reductase: ydfG_2.
  (S)-2-Aminobutanoate <=> 2-Oxobutanoate. (S)-2-Aminobutanoate + 2-Oxoglutarate <=> 2-Oxobutanoate + L-Glutamate (R10991, EC 2.6.1.42). Catalysed by branched-chain amino acid aminotransferase: ilvE_1, ilvE_2, pabC.
  gamma-L-Glutamyl-L-2-aminobutyrate <=> Ophthalmate. ATP + gamma-L-Glutamyl-L-2-aminobutyrate + Glycine <=> ADP + Orthophosphate + Ophthalmate (R10994, EC 6.3.2.3). Catalysed by glutathione synthase: gshB.
  (R)-Lipoate <=> Enzyme N6-(lipoyl)lysine. ATP + (R)-Lipoate + [Lipoyl-carrier protein]-L-lysine <=> Protein N6-(lipoyl)lysine + AMP + Diphosphate (R11143, EC 6.3.1.20). Catalysed by lipoate---protein ligase: lplJ.
  Dextran <=> Isomaltose (R11309, EC 3.2.1.11). Catalysed by dextranase: NCTC11429_00105.
  Acyl-[acyl-carrier protein] <=> Acyl phosphate. Acyl-[acyl-carrier protein] + Orthophosphate <=> Acyl phosphate + Acyl-carrier protein (R12240, EC 2.3.1.274). Catalysed by phosphate acyltransferase: plsX (NCTC11429_00700).
  (R)-Lipoate <=> Lipoylprotein. ATP + (R)-Lipoate + Glycine cleavage system H <=> Lipoylprotein + AMP + Diphosphate (R12433, EC 6.3.1.20). Catalysed by lipoate---protein ligase: lplJ.
  Dihydrolipoate <=> Dihydrolipoyl-AMP. ATP + Dihydrolipoate <=> Dihydrolipoyl-AMP + Diphosphate (R12434). Catalysed by lipoate---protein ligase: lplJ.
  Daidzin <=> Daidzein. Daidzin + H2O <=> Daidzein + beta-D-Glucose (R13051, EC 3.2.1.21). Catalysed by beta-glucosidase: bglX_1, bglX_2; beta-glucosidase: bglA_2.
  beta-L-Fucopyranose <=> L-Fucono-1,5-lactone. beta-L-Fucopyranose + NADP+ <=> L-Fucono-1,5-lactone + NADPH + H+ (R13105, EC 1.1.1.435). Catalysed by L-fucose dehydrogenase: fabG_1 (NCTC11429_00386).
  2-Aminoethylphosphonate <=> Phosphonoacetaldehyde. 2-Aminoethylphosphonate + Oxygen + H2O <=> Phosphonoacetaldehyde + Ammonia + Hydrogen peroxide (R13389, EC 1.5.3.27). Catalysed by 2-(methylaminoethyl)phosphonate oxidase: NCTC11429_04818.
  Acyl-[acyl-carrier protein] + Malonyl-[acyl-carrier protein] <=> 3-Oxoacyl-[acyl-carrier protein] + CO2 + Acyl-carrier protein (R02768, EC 2.3.1.179). Catalysed by 3-oxoacyl-[acyl-carrier-protein] synthase II: fabF_1, fabF_3.

[Other genes on the map]
  ccoP2 (NCTC11429_03138): Cytochrome c oxidase subunit III [K00406]
  atpB (NCTC11429_02365): F-ATPase subunit 6 [K02108]
  atpF (NCTC11429_02367): F-type ATPase subunit b [K02109]
  atpA (NCTC11429_02369): ATP synthase subunit alpha [K02111; EC 7.1.2.2, 7.2.2.1]
  atpD (NCTC11429_02073): ATP synthase subunit beta, sodium ion specific [K02112; EC 7.1.2.2, 7.2.2.1]
  atpH (NCTC11429_02368): F-type ATPase subunit delta [K02113]
  atpC (NCTC11429_02072): F-ATPase epsilon subunit [K02114]
  atpG (NCTC11429_02370): F-ATPase gamma subunit [K02115]
  ctaDII (NCTC11429_00830): Cytochrome c oxidase subunit 1-beta [K02274; EC 7.1.1.9]
  ctaC (NCTC11429_00831): Cytochrome c oxidase subunit 2 precursor [K02275; EC 7.1.1.9]
  qoxC (NCTC11429_00826): Quinol oxidase subunit 3 [K02276; EC 7.1.1.9]
  ctaE (NCTC11429_00827): Cytochrome c oxidase subunit 3 [K02276; EC 7.1.1.9]
  NCTC11429_00825: Predicted small integral membrane protein [K02277; EC 7.1.1.9]
  nagB_1 (NCTC11429_01501): Glucosamine-6-phosphate deaminase 1 [K02564; EC 3.5.99.6]
  nagB_2 (NCTC11429_03960): Glucosamine-6-phosphate deaminase 1 [K02564; EC 3.5.99.6]
  hmp_1 (NCTC11429_02807): 3-ketosteroid-9-alpha-hydroxylase reductase subunit [K02639]
  penA_2 (NCTC11429_02674): Penicillin-binding protein 2 [K03587; EC 3.4.16.4]
  pbpD_1 (NCTC11429_00821): Penicillin-binding protein 4 precursor [K03814; EC 2.4.99.28]
  NCTC11429_00542: NADH dehydrogenase-like protein SAV0941 [K03885; EC 1.6.5.9]
  NCTC11429_02853: NADH dehydrogenase-like protein SAV0941 [K03885; EC 1.6.5.9]
  mrcA_2 (NCTC11429_02189): Penicillin-binding protein 1A [K05366; EC 2.4.99.28, 3.4.16.4]
  mrcA_3 (NCTC11429_05063): Penicillin-binding protein 1A [K05366; EC 2.4.99.28, 3.4.16.4]
  penA_1 (NCTC11429_00546): Penicillin-binding protein 2 [K05515; EC 3.4.16.4]
  dacB (NCTC11429_00624): D-alanyl-D-alanine carboxypeptidase dacB precursor [K07259; EC 3.4.16.4, 3.4.21.-]
  dacC (NCTC11429_00876): D-alanyl-D-alanine carboxypeptidase dacC precursor [K07259; EC 3.4.16.4, 3.4.21.-]
  NCTC11429_03136: putative bifunctional cbb3-type cytochrome c oxidase subunit I/II [K15862; EC 7.1.1.9]
  estB_1 (NCTC11429_01506): serine-type D-Ala-D-Ala carboxypeptidase [K21469; EC 3.4.16.4]
  NCTC11429_02331: Cholesterol dehydrogenase [K28561; EC 1.-.-.-]
  NCTC11429_00392: Uncharacterized conserved protein [K29028; EC 5.1.3.29]

[Modules complete in this genome]
  Lysine biosynthesis, DAP aminotransferase pathway, aspartate => lysine (M00527)
  Valine/isoleucine biosynthesis, pyruvate => valine / 2-oxobutanoate => isoleucine (M00019)
  Cysteine biosynthesis, serine => cysteine (M00021)
  Tryptophan biosynthesis, chorismate => tryptophan (M00023)
  Riboflavin biosynthesis, plants and bacteria, GTP => riboflavin/FMN/FAD (M00125)
  Tetrahydrofolate biosynthesis, GTP => THF (M00126)
  C10-C20 isoprenoid biosynthesis, bacteria (M00364)
  Histidine biosynthesis, PRPP => histidine (M00026)
  De novo purine biosynthesis, PRPP + glutamine => IMP (M00048)
  Adenine ribonucleotide biosynthesis, IMP => ADP,ATP (M00049)
  Guanine ribonucleotide biosynthesis, IMP => GDP,GTP (M00050)
  Pyrimidine ribonucleotide biosynthesis, UMP => UDP/UTP,CDP/CTP (M00052)
  Deoxyribonucleotide biosynthesis, ADP/GDP/CDP/UDP => dATP/dGTP/dCTP/dUTP (M00053)
  beta-Oxidation, acyl-CoA synthesis (M00086)
  CMP-KDO biosynthesis, ribulose-5P => CMP-KDO (M00063)
  Histidine degradation, histidine => N-formiminoglutamate => glutamate (M00045)
  NADH:quinone oxidoreductase, prokaryotes (M00144)
  Citrate cycle, first carbon oxidation, oxaloacetate => 2-oxoglutarate (M00010)
  Citrate cycle, second carbon oxidation, 2-oxoglutarate => oxaloacetate (M00011)
  Glycolysis, core module involving three-carbon compounds (M00002)
  Gluconeogenesis, oxaloacetate => fructose-6P (M00003)
  PRPP biosynthesis, ribose-5P => PRPP (M00005)
  Glycolysis (Embden-Meyerhof pathway), glucose => pyruvate (M00001)
  NAD biosynthesis, aspartate => quinolinate => NAD (M00115)
  Pentose phosphate pathway, non-oxidative phase, fructose-6P => ribose-5P (M00007)
  Citrate cycle (TCA cycle, Krebs cycle) (M00009)
  Proline biosynthesis, glutamate => proline (M00015)
  Threonine biosynthesis, aspartate => homoserine => threonine (M00018)
  Coenzyme A biosynthesis, pantothenate => CoA (M00120)
  Heme biosynthesis, plants and bacteria, glutamate => heme (M00121)
  C5 isoprenoid biosynthesis, non-mevalonate pathway (M00096)
  Lycopene biosynthesis, geranylgeranyl-PP => lycopene (M00097)
  Cytochrome c oxidase, prokaryotes (M00155)
  Glycine cleavage system (M00621)
  Galactose degradation, Leloir pathway, galactose => alpha-D-glucose-1P (M00632)
  UDP-Gal biosynthesis, Gal => UDP-Gal (M00554)
  Isoleucine biosynthesis, threonine => 2-oxobutanoate => isoleucine (M00570)
  Galacturonate degradation, bacteria, galacturonate => pyruvate + glyceraldehyde-3P (M00631)
  F-type ATPase, prokaryotes and chloroplasts (M00157)
  Leucine biosynthesis, 2-oxoisovalerate => 2-oxoisocaproate (M00432)
  Fatty acid biosynthesis, initiation (M00082)
  Fatty acid biosynthesis, elongation (M00083)
  CAM (Crassulacean acid metabolism), dark (M00168)
  Pyruvate oxidation, pyruvate => acetyl-CoA (M00307)
  Phosphatidylethanolamine (PE) biosynthesis, PA => PS => PE (M00093)
  dTDP-L-Rha biosynthesis, Glc-1P => dTDP-L-Rha (M00793)
  Glycogen biosynthesis, glucose-1P => glycogen/starch (M00854)
  Lipoic acid biosynthesis, plants and bacteria, octanoyl-ACP => dihydrolipoyl-E2/H (M00881)
  Proline degradation, proline => glutamate (M00970)
  Proline metabolism (M00972)
  Thiamine salvage pathway, HMP/HET => TMP (M00899)
  Menaquinone biosynthesis, futalosine pathway (M00930)
  GDP-L-Fuc biosynthesis, GDP-Man => GDP-L-Fuc (M01016)
  UDP-GlcA/GalA biosynthesis, UDP-Glc => UDP-GlcA => UDP-GalA (M00999)
  Methylcitrate cycle (M00982)
  GDP-Man biosynthesis, Fru-6P => GDP-Man (M01000)

[Related pathways]
  Glycolysis / Gluconeogenesis; Citrate cycle (TCA cycle); Pentose phosphate pathway; Pentose and glucuronate interconversions; Fructose and mannose metabolism; Galactose metabolism; Ascorbate and aldarate metabolism; Fatty acid biosynthesis; Fatty acid degradation; Mycolic acid biosynthesis; Ubiquinone and other terpenoid-quinone biosynthesis; Oxidative phosphorylation; Arginine biosynthesis; Purine metabolism; Pyrimidine metabolism; Alanine, aspartate and glutamate metabolism; Glycine, serine and threonine metabolism; Monobactam biosynthesis; Cysteine and methionine metabolism; Valine, leucine and isoleucine degradation; Valine, leucine and isoleucine biosynthesis; Lysine biosynthesis; Lysine degradation; Penicillin and cephalosporin biosynthesis; Arginine and proline metabolism; Carbapenem biosynthesis; Histidine metabolism; Tyrosine metabolism; Phenylalanine metabolism; Benzoate degradation; Tryptophan metabolism; Phenylalanine, tyrosine and tryptophan biosynthesis; Novobiocin biosynthesis; beta-Alanine metabolism; Taurine and hypotaurine metabolism; Selenocompound metabolism; Cyanoamino acid metabolism; D-Amino acid metabolism; Glutathione metabolism; Starch and sucrose metabolism; Other glycan degradation; Amino sugar and nucleotide sugar metabolism; Streptomycin biosynthesis; Polyketide sugar unit biosynthesis; Acarbose and validamycin biosynthesis; Lipopolysaccharide biosynthesis; O-Antigen nucleotide sugar biosynthesis; Exopolysaccharide biosynthesis; Peptidoglycan biosynthesis; Teichoic acid biosynthesis; Glycerolipid metabolism; Inositol phosphate metabolism; Glycerophospholipid metabolism; alpha-Linolenic acid metabolism; Sphingolipid metabolism; Pyruvate metabolism; Chloroalkane and chloroalkene degradation; Naphthalene degradation; Aminobenzoate degradation; Glyoxylate and dicarboxylate metabolism; Propanoate metabolism; Styrene degradation; Butanoate metabolism; C5-Branched dibasic acid metabolism; One carbon pool by folate; Methane metabolism; Carbon fixation by Calvin cycle; Other carbon fixation pathways; Thiamine metabolism; Riboflavin metabolism; Vitamin B6 metabolism; Nicotinate and nicotinamide metabolism; Pantothenate and CoA biosynthesis; Biotin metabolism; Lipoic acid metabolism; Folate biosynthesis; Porphyrin metabolism; Terpenoid backbone biosynthesis; Carotenoid biosynthesis; Pinene, camphor and geraniol degradation; Nitrogen metabolism; Sulfur metabolism; Caprolactam degradation; Degradation of flavonoids; Biosynthesis of various plant secondary metabolites; Biosynthesis of unsaturated fatty acids
